A KEGG organism pathway
Organism: Flavobacterium ammonificans (Prokaryotes > Bacteria > Bacteroidota > Flavobacterium)
Derived from the reference map by orthology, which does not show that the pathway is active here.

Reaction sequence 1
(1) Pyruvate => (S)-2-Acetolactate. (S)-2-Acetolactate + CO2 <=> 2 Pyruvate (R00226, EC 2.2.1.6). Catalysed by acetolactate synthase I/II/III large subunit: ilvB (SHINM13_17200); acetolactate synthase I/III small subunit: ilvH (SHINM13_17190).
(2) (S)-2-Acetolactate <=> 3-Hydroxy-3-methyl-2-oxobutanoic acid (R05071, EC 1.1.1.86). Catalysed by ketol-acid reductoisomerase: ilvC (SHINM13_17180).
(3) 3-Hydroxy-3-methyl-2-oxobutanoic acid => (R)-2,3-Dihydroxy-3-methylbutanoate. (R)-2,3-Dihydroxy-3-methylbutanoate + NADP+ <=> 3-Hydroxy-3-methyl-2-oxobutanoic acid + NADPH + H+ (R04440, EC 1.1.1.86). Catalysed by ketol-acid reductoisomerase: ilvC.
- Alternative to steps 2-3: (S)-2-Acetolactate => (R)-2,3-Dihydroxy-3-methylbutanoate. (R)-2,3-Dihydroxy-3-methylbutanoate + NADP+ <=> (S)-2-Acetolactate + NADPH + H+ (R04439, EC 1.1.1.86). Catalysed by ketol-acid reductoisomerase: ilvC.
(4) (R)-2,3-Dihydroxy-3-methylbutanoate => 3-Methyl-2-oxobutanoic acid. (R)-2,3-Dihydroxy-3-methylbutanoate <=> 3-Methyl-2-oxobutanoic acid + H2O (R04441, EC 4.2.1.9). Catalysed by dihydroxy-acid dehydratase: ilvD (SHINM13_17210).
(5) 3-Methyl-2-oxobutanoic acid <=> L-Valine. L-Valine + 2-Oxoglutarate <=> 3-Methyl-2-oxobutanoic acid + L-Glutamate (R01214, EC 2.6.1.42). Catalysed by branched-chain amino acid aminotransferase: SHINM13_11710, SHINM13_13300.
(6) New starting compound: 2-Oxobutanoate => (S)-2-Aceto-2-hydroxybutanoate. Pyruvate + 2-Oxobutanoate <=> (S)-2-Aceto-2-hydroxybutanoate + CO2 (R08648, EC 2.2.1.6). Catalysed by acetolactate synthase I/II/III large subunit: ilvB; acetolactate synthase I/III small subunit: ilvH.
(7) (S)-2-Aceto-2-hydroxybutanoate <=> (R)-3-Hydroxy-3-methyl-2-oxopentanoate (R05069, EC 1.1.1.86). Catalysed by ketol-acid reductoisomerase: ilvC.
(8) (R)-3-Hydroxy-3-methyl-2-oxopentanoate => (R)-2,3-Dihydroxy-3-methylpentanoate. (R)-2,3-Dihydroxy-3-methylpentanoate + NADP+ <=> (R)-3-Hydroxy-3-methyl-2-oxopentanoate + NADPH + H+ (R05068, EC 1.1.1.86). Catalysed by ketol-acid reductoisomerase: ilvC.
(9) (R)-2,3-Dihydroxy-3-methylpentanoate => (S)-3-Methyl-2-oxopentanoic acid. (R)-2,3-Dihydroxy-3-methylpentanoate <=> (S)-3-Methyl-2-oxopentanoic acid + H2O (R05070, EC 4.2.1.9). Catalysed by dihydroxy-acid dehydratase: ilvD.
(10) (S)-3-Methyl-2-oxopentanoic acid <=> L-Isoleucine. L-Isoleucine + 2-Oxoglutarate <=> (S)-3-Methyl-2-oxopentanoic acid + L-Glutamate (R02199, EC 2.6.1.42). Catalysed by branched-chain amino acid aminotransferase: SHINM13_11710, SHINM13_13300.

Reaction sequence 2
(1) Oxaloacetate + Acetyl-CoA => Citrate. Citrate + CoA <=> Acetyl-CoA + H2O + Oxaloacetate (R00351, EC 2.3.3.1). Catalysed by citrate synthase: gltA (SHINM13_10350).
(2) Citrate => Isocitrate. Citrate <=> cis-Aconitate + H2O (R01325, EC 4.2.1.3). Catalysed by aconitate hydratase 2 / 2-methylisocitrate dehydratase: acnB (SHINM13_00190). Then: Isocitrate <=> cis-Aconitate + H2O (R01900, EC 4.2.1.3). Catalysed by aconitate hydratase 2 / 2-methylisocitrate dehydratase: acnB. Alternatively: Citrate <=> Isocitrate (R01324, EC 4.2.1.3). Catalysed by aconitate hydratase 2 / 2-methylisocitrate dehydratase: acnB.
(3) Isocitrate => 2-Oxoglutarate. Isocitrate + NADP+ <=> Oxalosuccinate + NADPH + H+ (R01899, EC 1.1.1.42). Catalysed by isocitrate dehydrogenase: leuB_1 (SHINM13_01070), SHINM13_12960. Then: Oxalosuccinate <=> 2-Oxoglutarate + CO2 (R00268, EC 1.1.1.42). Catalysed by isocitrate dehydrogenase: leuB_1, SHINM13_12960. Alternatively: Isocitrate + NADP+ <=> 2-Oxoglutarate + CO2 + NADPH + H+ (R00267, EC 1.1.1.42). Catalysed by isocitrate dehydrogenase: leuB_1, SHINM13_12960.

Reaction sequence 3
(1) Pyruvate => (R)-2-Methylmalate. Acetyl-CoA + Pyruvate + H2O <=> (R)-2-Methylmalate + CoA (R07399, EC 2.3.3.21). Catalysed by (R)-citramalate synthase: SHINM13_08110.
(2) (R)-2-Methylmalate => 2-Methylmaleate. (R)-2-Methylmalate <=> 2-Methylmaleate + H2O (R03896, EC 4.2.1.35). Catalysed by 3-isopropylmalate/(R)-2-methylmalate dehydratase large subunit: leuC (SHINM13_08130); 3-isopropylmalate/(R)-2-methylmalate dehydratase small subunit: SHINM13_08120.
(3) 2-Methylmaleate => D-erythro-3-Methylmalate. 2-Methylmaleate + H2O <=> D-erythro-3-Methylmalate (R03898, EC 4.2.1.35). Catalysed by 3-isopropylmalate/(R)-2-methylmalate dehydratase large subunit: leuC; 3-isopropylmalate/(R)-2-methylmalate dehydratase small subunit: SHINM13_08120.
(4) D-erythro-3-Methylmalate => 2-Oxobutanoate. 2-Oxobutanoate + CO2 + NADH + H+ <=> D-erythro-3-Methylmalate + NAD+ (R00994, EC 1.1.1.85). Catalysed by 3-isopropylmalate dehydrogenase: leuB_2 (SHINM13_08100), leuB_3 (SHINM13_17220).

Reaction sequence 4
(1) 3-Methyl-2-oxobutanoic acid + Acetyl-CoA => alpha-Isopropylmalate. alpha-Isopropylmalate + CoA <=> Acetyl-CoA + 3-Methyl-2-oxobutanoic acid + H2O (R01213, EC 2.3.3.13). Catalysed by 2-isopropylmalate synthase: SHINM13_17230.
(2) alpha-Isopropylmalate => (2R,3S)-3-Isopropylmalate. alpha-Isopropylmalate <=> 2-Isopropylmaleate + H2O (R03968, EC 4.2.1.33). Catalysed by 3-isopropylmalate/(R)-2-methylmalate dehydratase large subunit: leuC; 3-isopropylmalate/(R)-2-methylmalate dehydratase small subunit: SHINM13_08120. Then: (2R,3S)-3-Isopropylmalate <=> 2-Isopropylmaleate + H2O (R04001, EC 4.2.1.33). Catalysed by 3-isopropylmalate/(R)-2-methylmalate dehydratase large subunit: leuC; 3-isopropylmalate/(R)-2-methylmalate dehydratase small subunit: SHINM13_08120.
(3) (2R,3S)-3-Isopropylmalate => 4-Methyl-2-oxopentanoate. (2R,3S)-3-Isopropylmalate + NAD+ <=> (2S)-2-Isopropyl-3-oxosuccinate + NADH + H+ (R04426, EC 1.1.1.85). Catalysed by 3-isopropylmalate dehydrogenase: leuB_2, leuB_3. Then: 4-Methyl-2-oxopentanoate + CO2 <=> (2S)-2-Isopropyl-3-oxosuccinate (R01652). Non-enzymatic.

Reaction sequence 5 (genes listed for only part of it)
(1) L-Glutamate => N-Acetyl-L-glutamate. Reaction R00259. No gene is listed for this step.
(2) N-Acetyl-L-glutamate => N-Acetyl-L-glutamate 5-phosphate. ATP + N-Acetyl-L-glutamate <=> ADP + N-Acetyl-L-glutamate 5-phosphate (R02649, EC 2.7.2.8). Catalysed by acetylglutamate kinase: argB (SHINM13_15880).
(3) N-Acetyl-L-glutamate 5-phosphate => N-Acetyl-L-glutamate 5-semialdehyde. N-Acetyl-L-glutamate 5-semialdehyde + Orthophosphate + NADP+ <=> N-Acetyl-L-glutamate 5-phosphate + NADPH + H+ (R03443, EC 1.2.1.38). Catalysed by N-acetyl-gamma-glutamyl-phosphate reductase: argC (SHINM13_15910).
(4) N-Acetyl-L-glutamate 5-semialdehyde => N-Acetylornithine. N-Acetylornithine + 2-Oxoglutarate <=> N-Acetyl-L-glutamate 5-semialdehyde + L-Glutamate (R02283, EC 2.6.1.11). Catalysed by acetylornithine/N-succinyldiaminopimelate aminotransferase: SHINM13_15900, argD (SHINM13_18970).
(5) N-Acetylornithine => L-Ornithine. N-Acetylornithine + H2O <=> Acetate + L-Ornithine (R00669, EC 3.5.1.16). Catalysed by acetylornithine deacetylase: SHINM13_15870.

Further reactions
- L-Aspartate => 4-Phospho-L-aspartate. ATP + L-Aspartate <=> ADP + 4-Phospho-L-aspartate (R00480, EC 2.7.2.4). Catalysed by aspartate kinase: lysC (SHINM13_02790).
- 4-Phospho-L-aspartate => L-Aspartate 4-semialdehyde. L-Aspartate 4-semialdehyde + Orthophosphate + NADP+ <=> 4-Phospho-L-aspartate + NADPH + H+ (R02291, EC 1.2.1.11). Catalysed by aspartate-semialdehyde dehydrogenase: asd (SHINM13_07960).
- Links 2-Oxoglutarate + L-Phenylalanine and L-Glutamate + Phenylpyruvate. L-Phenylalanine + 2-Oxoglutarate <=> Phenylpyruvate + L-Glutamate (R00694, EC 2.6.1.1). Catalysed by aspartate aminotransferase: aspC1 (SHINM13_01680), aspC2 (SHINM13_20510).
- Links 2-Oxoglutarate + L-Tyrosine and L-Glutamate + 3-(4-Hydroxyphenyl)pyruvate. L-Tyrosine + 2-Oxoglutarate <=> 3-(4-Hydroxyphenyl)pyruvate + L-Glutamate (R00734, EC 2.6.1.1). Catalysed by aspartate aminotransferase: aspC1, aspC2.
- 2-Oxoglutarate => Succinyl-CoA. 2-Oxoglutarate + CoA + NAD+ <=> Succinyl-CoA + CO2 + NADH + H+ (R08549, EC 1.2.1.105). Catalysed by 2-oxoglutarate dehydrogenase E1 component: sucA (SHINM13_07850); dihydrolipoyl dehydrogenase: lpdA2 (SHINM13_13070), lpdA1 (SHINM13_15230); 2-oxoglutarate dehydrogenase E2 component (dihydrolipoamide succinyltransferase): sucB (SHINM13_07880), bfmBB (SHINM13_19700).
- 2-Oxoadipate => Glutaryl-CoA. 2-Oxoadipate + CoA + NAD+ <=> Glutaryl-CoA + CO2 + NADH + H+ (R01933, EC 1.2.1.-). Catalysed by dihydrolipoyl dehydrogenase: lpdA2, lpdA1; 2-oxoglutarate dehydrogenase E2 component (dihydrolipoamide succinyltransferase): sucB, bfmBB.
- Pyruvate => Acetyl-CoA. Pyruvate + CoA + NAD+ <=> Acetyl-CoA + CO2 + NADH + H+ (R00209, EC 1.2.1.104). Catalysed by pyruvate dehydrogenase E1 component subunit alpha: pdhA (SHINM13_09540); pyruvate dehydrogenase E1 component subunit beta: pdhB (SHINM13_08980); dihydrolipoyl dehydrogenase: lpdA2, lpdA1; pyruvate dehydrogenase E2 component (dihydrolipoyllysine-residue acetyltransferase): pdhC (SHINM13_09530).
- 3-Methyl-2-oxobutanoic acid => 2-Methylpropanoyl-CoA. 3-Methyl-2-oxobutanoic acid + CoA + NAD+ <=> 2-Methylpropanoyl-CoA + CO2 + NADH + H+ (R01210, EC 1.2.1.25). Catalysed by dihydrolipoyl dehydrogenase: lpdA2, lpdA1; 2-oxoisovalerate dehydrogenase E1 component: bfmBA (SHINM13_17250).
- 2-Oxobutanoate <=> (S)-2-Aminobutanoate. (S)-2-Aminobutanoate + 2-Oxoglutarate <=> 2-Oxobutanoate + L-Glutamate (R10991, EC 2.6.1.42). Catalysed by branched-chain amino acid aminotransferase: SHINM13_11710, SHINM13_13300.
- (S)-3-Methyl-2-oxopentanoic acid => (S)-2-Methylbutanoyl-CoA. (S)-3-Methyl-2-oxopentanoic acid + CoA + NAD+ <=> (S)-2-Methylbutanoyl-CoA + CO2 + NADH + H+ (R03171, EC 1.2.1.25). Catalysed by dihydrolipoyl dehydrogenase: lpdA2, lpdA1; 2-oxoisovalerate dehydrogenase E1 component: bfmBA.
- Oxaloacetate <=> L-Aspartate. L-Aspartate + 2-Oxoglutarate <=> Oxaloacetate + L-Glutamate (R00355, EC 2.6.1.1). Catalysed by aspartate aminotransferase: aspC1, aspC2.
- alpha-Isopropylmalate => (2R,3S)-3-Isopropylmalate. (2R,3S)-3-Isopropylmalate <=> alpha-Isopropylmalate (R10170, EC 4.2.1.33). Catalysed by 3-isopropylmalate/(R)-2-methylmalate dehydratase large subunit: leuC; 3-isopropylmalate/(R)-2-methylmalate dehydratase small subunit: SHINM13_08120.
- (2R,3S)-3-Isopropylmalate => 4-Methyl-2-oxopentanoate. (2R,3S)-3-Isopropylmalate + NAD+ <=> 4-Methyl-2-oxopentanoate + CO2 + NADH + H+ (R10052, EC 1.1.1.85). Catalysed by 3-isopropylmalate dehydrogenase: leuB_2, leuB_3.
- 4-Methyl-2-oxopentanoate <=> L-Leucine. L-Leucine + 2-Oxoglutarate <=> 4-Methyl-2-oxopentanoate + L-Glutamate (R01090, EC 2.6.1.42). Catalysed by branched-chain amino acid aminotransferase: SHINM13_11710, SHINM13_13300.
- 4-Methyl-2-oxopentanoate => 3-Methylbutanoyl-CoA. 4-Methyl-2-oxopentanoate + CoA + NAD+ <=> 3-Methylbutanoyl-CoA + CO2 + NADH + H+ (R01651, EC 1.2.1.25). Catalysed by dihydrolipoyl dehydrogenase: lpdA2, lpdA1; 2-oxoisovalerate dehydrogenase E1 component: bfmBA.
- 2-(2'-Methylthio)ethylmalic acid <=> 3-(2'-Methylthio)ethylmalic acid (R08620, EC 4.2.1.170). Catalysed by 3-isopropylmalate/(R)-2-methylmalate dehydratase large subunit: leuC.
- Links 2-Oxo-5-methylthiopentanoic acid and Homomethionine. 2-Oxo-5-methylthiopentanoic acid + L-Amino acid <=> Homomethionine + 2-Oxo acid (R08622, EC 2.6.1.-). Catalysed by branched-chain amino acid aminotransferase: SHINM13_11710, SHINM13_13300.
- 2-(3'-Methylthio)propylmalic acid <=> 3-(3'-Methylthio)propylmalic acid (R08624, EC 4.2.1.170). Catalysed by 3-isopropylmalate/(R)-2-methylmalate dehydratase large subunit: leuC.
- Links 2-Oxo-6-methylthiohexanoic acid and Dihomomethionine. 2-Oxo-6-methylthiohexanoic acid + L-Amino acid <=> Dihomomethionine + 2-Oxo acid (R08626, EC 2.6.1.-). Catalysed by branched-chain amino acid aminotransferase: SHINM13_11710, SHINM13_13300.
- 2-(4'-Methylthio)butylmalic acid <=> 3-(4'-Methylthio)butylmalic acid (R08628, EC 4.2.1.170). Catalysed by 3-isopropylmalate/(R)-2-methylmalate dehydratase large subunit: leuC.
- 2-(5'-Methylthio)pentylmalic acid <=> 3-(5'-Methylthio)pentylmalic acid (R08634, EC 4.2.1.170). Catalysed by 3-isopropylmalate/(R)-2-methylmalate dehydratase large subunit: leuC.
- 2-(6'-Methylthio)hexylmalic acid <=> 3-(6'-Methylthio)hexylmalic acid (R08641, EC 4.2.1.170). Catalysed by 3-isopropylmalate/(R)-2-methylmalate dehydratase large subunit: leuC.
- 2-(7'-Methylthio)heptylmalic acid <=> 3-(7'-Methylthio)heptylmalic acid (R08645, EC 4.2.1.170). Catalysed by 3-isopropylmalate/(R)-2-methylmalate dehydratase large subunit: leuC.

Name of this pathway: 2-Oxocarboxylic acid metabolism - Flavobacterium ammonificans
KEGG pathway fao01210
Class: Pathway map

Modules complete in this genome
- Valine/isoleucine biosynthesis, pyruvate => valine / 2-oxobutanoate => isoleucine (M00019)
- Citrate cycle, first carbon oxidation, oxaloacetate => 2-oxoglutarate (M00010)
- Isoleucine biosynthesis, pyruvate => 2-oxobutanoate (M00535)
- Leucine biosynthesis, 2-oxoisovalerate => 2-oxoisocaproate (M00432)
- Pyruvate oxidation, pyruvate => acetyl-CoA (M00307)
